KBase model GCF_001586215.1: Lipopolysaccharide biosynthesis
Organism: Corynebacterium simulans
18 reactions.
The model file names no subsystems; reactions are grouped by the subsystem or pathway that their identifiers have in BiGG, VMH, KEGG or MetaCyc, so a group may be only a fragment of its pathway.

1. phosphoenolpyruvate:D-arabinose-5-phosphate C-(1-carboxyvinyl)transferase (phosphate-hydrolysing, 2-carboxy-2-oxoethyl-forming) (rxn02331_c0), EC 2.5.1.55, 4.1.2.16
   H2O + Phosphoenolpyruvate + D-Arabinose5-phosphate => Phosphate + 3-Deoxy-D-manno-octulosonate8-phosphate  (cytosol)

2. 3-Deoxy-D-manno-octulosonate-8-phosphate 8-phosphohydrolase (rxn02404_c0), EC 3.1.3.45
   H2O + 3-Deoxy-D-manno-octulosonate8-phosphate => Phosphate + KDO  (cytosol)

3. CTP:3-deoxy-D-manno-octulosonate cytidylyltransferase (rxn02405_c0), EC 2.7.7.38
   CTP + KDO => PPi + H+ + CMP-KDO  (cytosol)

4. CMP-3-deoxy-D-manno-oct-2-ulosonate:(KDO)-lipid IVA 3-deoxy-D-manno-oct-2-ulosonate transferase (rxn03439_c0), EC 2.4.99.13
   CMP-KDO + KDO-lipid IV(A) => CMP + H+ + kdo2-lipid iva  (cytosol)

5. Endotoxin Synthesis (lauroyl transferase) (rxn06865_c0), EC 2.3.1.-, 2.3.1.241
   kdo2-lipid iva + Dodecanoyl-ACP => Lauroyl-KDO2-lipid IV(A) + ACP  (cytosol)

6. Endotoxin Synthesis (myristoyl transferase) (rxn06848_c0), EC 2.3.1.-
   Lauroyl-KDO2-lipid IV(A) + Myristoyl-ACP => kdo2-lipid a + ACP  (cytosol)

7. CMP-3-deoxy-D-manno-oct-2-ulosonate:lipid IVA 3-deoxy-D-manno-oct-2-ulosonate transferase (rxn03182_c0), EC 2.4.99.12
   CMP-KDO + Lipid IV(A) => CMP + H+ + KDO-lipid IV(A)  (cytosol)

8. D-glycero-beta-D-manno-heptose-7-phosphate aldose-ketose-isomerase (rxn03917_c0), EC 5.3.1.28
   Sedoheptulose7-phosphate => D-Glycero-D-manno-heptose7-phosphate  (cytosol)

9. ATP:D-glycero-beta-D-manno-heptose 7-phosphate 1-phosphotransferase (rxn03918_c0), EC 2.7.1.167
   ATP + D-Glycero-D-manno-heptose7-phosphate => ADP + H+ + D-Glycero-D-manno-heptose1-7-bisphosphate  (cytosol)

10. D-glycero-beta-D-manno-heptose 1,7-bisphosphate 7-phosphohydrolase (rxn03919_c0), EC 3.1.3.82
   H2O + D-Glycero-D-manno-heptose1-7-bisphosphate => Phosphate + D-Glycero-D-manno-heptose1-phosphate  (cytosol)

11. ATP:D-glycero-beta-D-manno-heptose 1-phosphate adenylyltransferase (rxn03916_c0), EC 2.7.7.70
   ATP + D-Glycero-D-manno-heptose1-phosphate => PPi + ADP-D-glycero-D-manno-heptose  (cytosol)

12. ADP-D-glycero-D-manno-heptose 6-epimerase (rxn03511_c0), EC 5.1.3.20
   ADP-D-glycero-D-manno-heptose => ADP-L-glycero-D-manno-heptose  (cytosol)

13. (R)-3-Hydroxytetradecanoly-[acyl-carrier-protein]:UDP-N-acetyl-glucosamine 3-O-(3-hydroxytetradecanoyl)transferase (rxn06729_c0), EC 2.3.1.129
   UDP-N-acetylglucosamine + H+ + HMA => UDP-3-O-(beta-hydroxymyristoyl)-N-acetylglucosamine + ACP  (cytosol)

14. UDP-3-O-[(3R)-3-hydroxymyristoyl]-N-acetylglucosamine amidohydrolase (rxn03146_c0), EC 3.5.1.108
   H2O + UDP-3-O-(beta-hydroxymyristoyl)-N-acetylglucosamine => Acetate + UDP-3-O-(beta-hydroxymyristoyl)-D-glucosamine  (cytosol)

15. (3R)-3-hydroxymyristoyl-[acyl-carrier protein]:UDP-3-O-[(3R)-3-hydroxymyristoyl]-alpha-D-glucosamine N-acetyltransferase (rxn06723_c0), EC 2.3.1.191
   UDP-3-O-(beta-hydroxymyristoyl)-D-glucosamine + HMA => UDP-2,3-bis(3-hydroxytetradecanoyl)glucosamine + ACP  (cytosol)

16. UDP-2,3-bis[(3R)-3-hydroxymyristoyl]-alpha-D-glucosamine 2,3-bis[(3R)-3-hydroxymyristoyl]-beta-D-glucosaminyl 1-phosphate phosphohydrolase (rxn03130_c0), EC 3.6.1.54
   H2O + UDP-2,3-bis(3-hydroxytetradecanoyl)glucosamine => 2 H+ + UMP + Lipid X  (cytosol)

17. UDP-2,3-bis(3-hydroxytetradecanoyl)glucosamine:2,3-bis-(3-hydroxytetradecanoyl)-alpha-D-glucosaminyl-1-phosphate 2,3-bis(3-hydroxytetradecanoyl)-glucosaminyltransferase (rxn03159_c0), EC 2.4.1.182
   UDP-2,3-bis(3-hydroxytetradecanoyl)glucosamine + Lipid X => UDP + Lipid A disaccharide  (cytosol)

18. ATP:2,3,2',3'-tetrakis(3-hydroxytetradecanoyl)-D-glucosaminyl-beta-D-1,6-glucosaminyl-alpha-phosphate 4-O'-phosphotransferase (rxn03181_c0), EC 2.7.1.130
   ATP + Lipid A disaccharide => ADP + H+ + Lipid IV(A)  (cytosol)